One subsystem of Corynebacterium_SEED_model (zhangxinyuya/iCZ870), a genome-scale metabolic model of an organism or community that the file does not name: 8 reactions and 10 genes.
The model file names no subsystems; reactions are grouped by the subsystem or pathway that their identifiers have in BiGG, VMH, KEGG or MetaCyc, so a group may be only a fragment of its pathway.

- NADH + O2 + H+ + Benzoate => NAD + cis-1,2-dihydroxybenzoate in the cytosol_0. benzoate 1,2-dioxygenase (EC 1.14.12.10), encoded by fig|6666666.1394842.peg.2433 or fig|6666666.1394842.peg.2432.
- NAD + cis-1,2-dihydroxybenzoate => NADH + CO2 + Catechol in the cytosol_0. 1R 6S 1 6 dihydroxycyclohexa 2 4 diene 1 carboxylate NAD plus oxidoreductase decarboxylating (EC 1.3.1.25), encoded by fig|6666666.1394842.peg.2435.
- O2 + Catechol => 2 H+ + cis,cis-Muconate in the cytosol_0. Catechol:oxygen 1,2-oxidoreductase(decyclizing) (EC 1.13.11.1), encoded by fig|6666666.1394842.peg.2430 or fig|6666666.1394842.peg.2430.
- O2 + Protocatechuate => 2 H+ + 3-Carboxy-cis,cis-muconate in the cytosol_0. Protocatechuate:oxygen 3,4-oxidoreductase (decyclizing) (EC 1.13.11.3), encoded by fig|6666666.1394842.peg.2425 or fig|6666666.1394842.peg.2426.
- 4-Carboxymuconolactone <=> H+ + 3-Carboxy-cis,cis-muconate in the cytosol_0. 2-Carboxy-2,5-dihydro-5-oxofuran-2-acetate lyase (decyclizing) (EC 5.5.1.2), encoded by fig|6666666.1394842.peg.2424 or fig|6666666.1394842.peg.2068.
- H+ + 4-Carboxymuconolactone => CO2 + 3-oxoadipate-enol-lactone in the cytosol_0. 4-Carboxymuconolactone carboxy-lyase (EC 4.1.1.44), encoded by fig|6666666.1394842.peg.2423.
- H2O + 3-oxoadipate-enol-lactone => H+ + 3-Oxoadipate in the cytosol_0. 4-Carboxymethylbut-3-en-4-olide enol-lactonohydrolase (EC 3.1.1.24), encoded by fig|6666666.1394842.peg.2421.
- NADPH + O2 + H+ + Benzoate => NADP + cis-1,2-dihydroxybenzoate in the cytosol_0. rxn03898 (EC 1.14.12.10), encoded by fig|6666666.1394842.peg.2433 or fig|6666666.1394842.peg.2432.

Genes: fig|6666666.1394842.peg.2435, fig|6666666.1394842.peg.2430, fig|6666666.1394842.peg.2433, fig|6666666.1394842.peg.2432, fig|6666666.1394842.peg.2425, fig|6666666.1394842.peg.2426, fig|6666666.1394842.peg.2423, fig|6666666.1394842.peg.2424, fig|6666666.1394842.peg.2068, fig|6666666.1394842.peg.2421

Subsystem: Benzoate degradation